Pathway: Metabolic pathways - Cellulomonas palmilytica (part 3 of 6)
KEGG pathway cpal01100
Organism: Cellulomonas palmilytica (Prokaryotes > Bacteria > Actinomycetota > Cellulomonas)
Genes are placed on KEGG's reference pathway by orthology. The organism may not use every step.

Heme biosynthesis, plants and bacteria, glutamate => heme (module M00121, partly present)
Step 10: Protoporphyrin <=> Heme. Protoporphyrin + Fe2+ <=> Heme + 2 H+ (R00310, EC 4.98.1.1). Catalysed by protoporphyrin/coproporphyrin ferrochelatase: F1D97_14885.

Reductive citrate cycle (Arnon-Buchanan cycle) (module M00173, partly present)
Step 1: Acetyl-CoA <=> Pyruvate. Reaction R01196 or R10866. No gene is listed for this step.
Step 2: Pyruvate <=> Phosphoenolpyruvate. ATP + Pyruvate + Orthophosphate <=> AMP + Phosphoenolpyruvate + Diphosphate (R00206, EC 2.7.9.1). Catalysed by pyruvate, orthophosphate dikinase: F1D97_13870.
Step 3: Phosphoenolpyruvate <=> Oxaloacetate. Orthophosphate + Oxaloacetate <=> H2O + Phosphoenolpyruvate + CO2 (R00345, EC 4.1.1.31). Catalysed by phosphoenolpyruvate carboxylase: F1D97_14075.
Step 4: Oxaloacetate <=> (S)-Malate. Reaction R00342 (F1D97_10905, F1D97_15555), as in step 10 of module M00009.
Step 5: (S)-Malate <=> Fumarate. Reaction R01082 (F1D97_07030), as in step 9 of module M00009.
Step 6: Fumarate <=> Succinate. Reaction R02164 (F1D97_00740, F1D97_07345, F1D97_07340, sdhC, F1D97_07350), as in step 8 of module M00009.
Step 7: Succinate <=> Succinyl-CoA. Reaction R00405 (sucD, sucC), as in step 7 of module M00009.
Step 8: Succinyl-CoA <=> 2-Oxoglutarate. Reaction R01197. No gene is listed for this step.
Step 9: 2-Oxoglutarate <=> Isocitrate. Reaction R00267 (F1D97_15580), as in step 3 of module M00009.
Step 10: Isocitrate <=> cis-Aconitate. Reaction R01900 (acnA), as in step 2 of module M00009.
Step 11: cis-Aconitate <=> Citrate. Reaction R01325 (acnA), as in step 2 of module M00009.
Step 12: Citrate <=> (3S)-Citryl-CoA. Reaction R01322. No gene is listed for this step.
Step 13: (3S)-Citryl-CoA <=> Oxaloacetate + Acetyl-CoA. Reaction R00354. No gene is listed for this step.

Riboflavin biosynthesis, plants and bacteria, GTP => riboflavin/FMN/FAD (module M00125, partly present)
Step 1: GTP <=> 2,5-Diamino-6-(5-phospho-D-ribosylamino)pyrimidin-4(3H)-one. GTP + 4 H2O <=> Formate + 2,5-Diamino-6-(5-phospho-D-ribosylamino)pyrimidin-4(3H)-one + 2 Orthophosphate (R00425, EC 3.5.4.25). Catalysed by 3,4-dihydroxy 2-butanone 4-phosphate synthase / GTP cyclohydrolase II: ribB (F1D97_11360).
Step 2: 2,5-Diamino-6-(5-phospho-D-ribosylamino)pyrimidin-4(3H)-one <=> 5-Amino-6-(5'-phosphoribosylamino)uracil. 2,5-Diamino-6-(5-phospho-D-ribosylamino)pyrimidin-4(3H)-one + H2O <=> 5-Amino-6-(5'-phosphoribosylamino)uracil + Ammonia (R03459, EC 3.5.4.26). Catalysed by diaminohydroxyphosphoribosylaminopyrimidine deaminase / 5-amino-6-(5-phosphoribosylamino)uracil reductase: ribD (F1D97_11350).
Step 3: 5-Amino-6-(5'-phosphoribosylamino)uracil <=> 5-Amino-6-(5'-phospho-D-ribitylamino)uracil. 5-Amino-6-(5'-phospho-D-ribitylamino)uracil + NADP+ <=> 5-Amino-6-(5'-phosphoribosylamino)uracil + NADPH + H+ (R03458, EC 1.1.1.193). Catalysed by diaminohydroxyphosphoribosylaminopyrimidine deaminase / 5-amino-6-(5-phosphoribosylamino)uracil reductase: ribD.
Step 4: 5-Amino-6-(5'-phospho-D-ribitylamino)uracil <=> 5-Amino-6-(1-D-ribitylamino)uracil. Reaction R07280. No gene is listed for this step.
Step 5: New starting compound: D-Ribulose 5-phosphate <=> L-3,4-Dihydroxybutan-2-one 4-phosphate. D-Ribulose 5-phosphate <=> L-3,4-Dihydroxybutan-2-one 4-phosphate + Formate (R07281, EC 4.1.99.12). Catalysed by 3,4-dihydroxy 2-butanone 4-phosphate synthase / GTP cyclohydrolase II: ribB.
Step 6: 5-Amino-6-(1-D-ribitylamino)uracil + L-3,4-Dihydroxybutan-2-one 4-phosphate <=> 6,7-Dimethyl-8-(D-ribityl)lumazine. 5-Amino-6-(1-D-ribitylamino)uracil + L-3,4-Dihydroxybutan-2-one 4-phosphate <=> 6,7-Dimethyl-8-(D-ribityl)lumazine + 2 H2O + Orthophosphate (R04457, EC 2.5.1.78). Catalysed by 6,7-dimethyl-8-ribityllumazine synthase: F1D97_11365.
Step 7: 6,7-Dimethyl-8-(D-ribityl)lumazine <=> Riboflavin. 2 6,7-Dimethyl-8-(D-ribityl)lumazine <=> Riboflavin + 5-Amino-6-(1-D-ribitylamino)uracil (R00066, EC 2.5.1.9). Catalysed by riboflavin synthase: F1D97_11355.
Step 8: Riboflavin <=> FMN. ATP + Riboflavin <=> ADP + FMN (R00549, EC 2.7.1.26). Catalysed by riboflavin kinase / FMN adenylyltransferase: F1D97_09745.
Step 9: FMN <=> FAD. ATP + FMN <=> Diphosphate + FAD (R00161, EC 2.7.7.2). Catalysed by riboflavin kinase / FMN adenylyltransferase: F1D97_09745.

Gluconeogenesis, oxaloacetate => fructose-6P (module M00003, partly present)
Step 1: Oxaloacetate <=> Phosphoenolpyruvate. GTP + Oxaloacetate <=> GDP + Phosphoenolpyruvate + CO2 (R00431, EC 4.1.1.32). Catalysed by phosphoenolpyruvate carboxykinase (GTP): F1D97_06825. Alternatively: ITP + Oxaloacetate <=> IDP + Phosphoenolpyruvate + CO2 (R00726, EC 4.1.1.32). Catalysed by phosphoenolpyruvate carboxykinase (GTP): F1D97_06825.
Step 2: Phosphoenolpyruvate <=> 2-Phospho-D-glycerate. Reaction R00658 (eno), as in step 9 of module M00001.
Step 3: 2-Phospho-D-glycerate <=> 3-Phospho-D-glycerate. Reaction R01518 (F1D97_05480), as in step 8 of module M00001.
Step 4: 3-Phospho-D-glycerate <=> 3-Phospho-D-glyceroyl phosphate. Reaction R01512 (F1D97_11835), as in step 7 of module M00001.
Step 5: 3-Phospho-D-glyceroyl phosphate <=> D-Glyceraldehyde 3-phosphate. Reaction R01061 (gap), as in step 6 of module M00001.
Step 6: D-Glyceraldehyde 3-phosphate <=> Glycerone phosphate. Reaction R01015 (F1D97_11830), as in step 5 of module M00001.
Step 7: Glycerone phosphate + D-Glyceraldehyde 3-phosphate <=> D-Fructose 1,6-bisphosphate. Reaction R01068 (fbaA), as in step 4 of module M00001.
Step 8: D-Fructose 1,6-bisphosphate <=> D-Fructose 6-phosphate. Reaction R00762. No gene is listed for this step.

Heme biosynthesis, bacteria, glutamyl-tRNA => coproporphyrin III => heme (module M00926, partly present)
Step 1: L-Glutamyl-tRNA(Glu) <=> (S)-4-Amino-5-oxopentanoate. Reaction R04109 (F1D97_02900), as in step 1 of module M00846.
Step 2: (S)-4-Amino-5-oxopentanoate <=> 5-Aminolevulinate. Reaction R02272 (hemL), as in step 2 of module M00846.
Step 3: 5-Aminolevulinate <=> Porphobilinogen. Reaction R00036 (hemB), as in step 3 of module M00846.
Step 4: Porphobilinogen <=> Hydroxymethylbilane. Reaction R00084 (hemC), as in step 4 of module M00846.
Step 5: Hydroxymethylbilane <=> Uroporphyrinogen III. Reaction R03165 (F1D97_14920), as in step 5 of module M00846.
Step 6: Uroporphyrinogen III <=> Coproporphyrinogen III. Reaction R03197 (hemE), as in step 7 of module M00121.
Step 7: Coproporphyrinogen III <=> Coproporphyrin III. Reaction R04178. No gene is listed for this step.
Step 8: Coproporphyrin III <=> Fe-coproporphyrin III. Fe-coproporphyrin III + 2 H+ <=> Coproporphyrin III + Fe2+ (R11329, EC 4.99.1.9). Catalysed by protoporphyrin/coproporphyrin ferrochelatase: F1D97_14885.
Step 9: Fe-coproporphyrin III <=> Heme. Fe-coproporphyrin III + 2 Hydrogen peroxide <=> Heme + 2 CO2 + 4 H2O (R11522, EC 1.3.98.5). Catalysed by hydrogen peroxide-dependent heme synthase: F1D97_14880.

Menaquinone biosynthesis, chorismate (+ polyprenyl-PP) => menaquinol (module M00116, partly present)
Step 1: Chorismate <=> Isochorismate (R01717, EC 5.4.4.2). Catalysed by menaquinone-specific isochorismate synthase: F1D97_16715.
Step 2: Isochorismate <=> 2-Succinyl-5-enolpyruvyl-6-hydroxy-3-cyclohexene-1-carboxylate. Isochorismate + 2-Oxoglutarate <=> 2-Succinyl-5-enolpyruvyl-6-hydroxy-3-cyclohexene-1-carboxylate + CO2 (R08165, EC 2.2.1.9). Catalysed by 2-succinyl-5-enolpyruvyl-6-hydroxy-3-cyclohexene-1-carboxylate synthase: menD (F1D97_16725).
Step 3: 2-Succinyl-5-enolpyruvyl-6-hydroxy-3-cyclohexene-1-carboxylate <=> (1R,6R)-6-Hydroxy-2-succinylcyclohexa-2,4-diene-1-carboxylate. Reaction R08166. No gene is listed for this step.
Step 4: (1R,6R)-6-Hydroxy-2-succinylcyclohexa-2,4-diene-1-carboxylate <=> 2-Succinylbenzoate. 2-Succinylbenzoate + H2O <=> (1R,6R)-6-Hydroxy-2-succinylcyclohexa-2,4-diene-1-carboxylate (R04031, EC 4.2.1.113). Catalysed by o-succinylbenzoate synthase: F1D97_16730.
Step 5: 2-Succinylbenzoate <=> 2-Succinylbenzoyl-CoA. ATP + 2-Succinylbenzoate + CoA <=> AMP + Diphosphate + 2-Succinylbenzoyl-CoA (R04030, EC 6.2.1.26). Catalysed by o-succinylbenzoate---CoA ligase: F1D97_16750.
Step 6: 2-Succinylbenzoyl-CoA <=> 1,4-Dihydroxy-2-naphthoyl-CoA. 2-Succinylbenzoyl-CoA <=> 1,4-Dihydroxy-2-naphthoyl-CoA + H2O (R07263, EC 4.1.3.36). Catalysed by naphthoate synthase: F1D97_16735.
Step 7: 1,4-Dihydroxy-2-naphthoyl-CoA <=> 1,4-Dihydroxy-2-naphthoate. Reaction R07262. No gene is listed for this step.
Step 8: 1,4-Dihydroxy-2-naphthoate + all-trans-Polyprenyl diphosphate <=> Demethylmenaquinol. all-trans-Polyprenyl diphosphate + 1,4-Dihydroxy-2-naphthoate <=> Demethylmenaquinol + Diphosphate + CO2 (R10757, EC 2.5.1.74). Catalysed by 1,4-dihydroxy-2-naphthoate polyprenyltransferase: F1D97_16755.
Step 9: Demethylmenaquinol <=> Menaquinol. Demethylmenaquinol + S-Adenosyl-L-methionine <=> Menaquinol + S-Adenosyl-L-homocysteine (R09736, EC 2.1.1.163). Catalysed by demethylmenaquinone methyltransferase / 2-methoxy-6-polyprenyl-1,4-benzoquinol methylase: F1D97_16710.

Shikimate pathway, phosphoenolpyruvate + erythrose-4P => chorismate (module M00022, partly present)
Step 1: Phosphoenolpyruvate + D-Erythrose 4-phosphate <=> 2-Dehydro-3-deoxy-D-arabino-heptonate 7-phosphate. Phosphoenolpyruvate + D-Erythrose 4-phosphate + H2O <=> 2-Dehydro-3-deoxy-D-arabino-heptonate 7-phosphate + Orthophosphate (R01826, EC 2.5.1.54). Catalysed by 3-deoxy-7-phosphoheptulonate synthase: F1D97_04050, F1D97_12765.
Step 2: 2-Dehydro-3-deoxy-D-arabino-heptonate 7-phosphate <=> 3-Dehydroquinate. 2-Dehydro-3-deoxy-D-arabino-heptonate 7-phosphate <=> 3-Dehydroquinate + Orthophosphate (R03083, EC 4.2.3.4). Catalysed by 3-dehydroquinate synthase: F1D97_11220.
Step 3: 3-Dehydroquinate <=> 3-Dehydroshikimate. 3-Dehydroquinate <=> 3-Dehydroshikimate + H2O (R03084, EC 4.2.1.10). Catalysed by 3-dehydroquinate dehydratase II: F1D97_11225.
Step 4: 3-Dehydroshikimate <=> Shikimate. Reaction R02413. No gene is listed for this step.
Step 5: Shikimate <=> Shikimate 3-phosphate. ATP + Shikimate <=> ADP + Shikimate 3-phosphate (R02412, EC 2.7.1.71). Catalysed by shikimate kinase: F1D97_11215.
Step 6: Shikimate 3-phosphate <=> 5-O-(1-Carboxyvinyl)-3-phosphoshikimate. Phosphoenolpyruvate + Shikimate 3-phosphate <=> Orthophosphate + 5-O-(1-Carboxyvinyl)-3-phosphoshikimate (R03460, EC 2.5.1.19). Catalysed by 3-phosphoshikimate 1-carboxyvinyltransferase: aroA (F1D97_08385).
Step 7: 5-O-(1-Carboxyvinyl)-3-phosphoshikimate <=> Chorismate. 5-O-(1-Carboxyvinyl)-3-phosphoshikimate <=> Chorismate + Orthophosphate (R01714, EC 4.2.3.5). Catalysed by chorismate synthase: aroC (F1D97_11205).

Tryptophan biosynthesis, chorismate => tryptophan (module M00023, partly present)
Step 1: Chorismate <=> Anthranilate. Chorismate + Ammonia <=> Anthranilate + Pyruvate + H2O (R00985, EC 4.1.3.27). Catalysed by anthranilate synthase component I: F1D97_11065. Alternatively: Chorismate + L-Glutamine <=> Anthranilate + Pyruvate + L-Glutamate (R00986, EC 4.1.3.27). Catalysed by anthranilate synthase component I: F1D97_11065.
Step 2: Anthranilate <=> N-(5-Phospho-D-ribosyl)anthranilate. N-(5-Phospho-D-ribosyl)anthranilate + Diphosphate <=> Anthranilate + 5-Phospho-alpha-D-ribose 1-diphosphate (R01073, EC 2.4.2.18). Catalysed by anthranilate phosphoribosyltransferase: trpD (F1D97_12815).
Step 3: N-(5-Phospho-D-ribosyl)anthranilate <=> 1-(2-Carboxyphenylamino)-1-deoxy-D-ribulose 5-phosphate (R03509, EC 5.3.1.24). Catalysed by phosphoribosyl isomerase A: priA.
Step 4: 1-(2-Carboxyphenylamino)-1-deoxy-D-ribulose 5-phosphate <=> Indoleglycerol phosphate. 1-(2-Carboxyphenylamino)-1-deoxy-D-ribulose 5-phosphate <=> Indoleglycerol phosphate + CO2 + H2O (R03508, EC 4.1.1.48). Catalysed by indole-3-glycerol phosphate synthase: trpC (F1D97_11095).
Step 5: Indoleglycerol phosphate <=> L-Tryptophan. L-Serine + Indoleglycerol phosphate <=> L-Tryptophan + D-Glyceraldehyde 3-phosphate + H2O (R02722, EC 4.2.1.20). Catalysed by tryptophan synthase alpha chain: F1D97_11105; tryptophan synthase beta chain: trpB (F1D97_11100); tryptophan synthase beta chain: F1D97_10370.

De novo pyrimidine biosynthesis, glutamine (+ PRPP) => UMP (module M00051, partly present)
Step 1: L-Glutamine <=> Carbamoyl phosphate. Reaction R00575 (carB, F1D97_17235, carA), as in step 2 of module M00978.
Step 2: Carbamoyl phosphate <=> N-Carbamoyl-L-aspartate. Carbamoyl phosphate + L-Aspartate <=> Orthophosphate + N-Carbamoyl-L-aspartate (R01397, EC 2.1.3.2). Catalysed by aspartate carbamoyltransferase catalytic subunit: F1D97_11275.
Step 3: N-Carbamoyl-L-aspartate <=> (S)-Dihydroorotate. (S)-Dihydroorotate + H2O <=> N-Carbamoyl-L-aspartate (R01993, EC 3.5.2.3). Catalysed by dihydroorotase: F1D97_11280.
Step 4: (S)-Dihydroorotate <=> Orotate. (S)-Dihydroorotate + Quinone <=> Orotate + Hydroquinone (R01868, EC 1.3.5.2). Catalysed by dihydroorotate dehydrogenase: F1D97_12925.
Step 5: Orotate + 5-Phospho-alpha-D-ribose 1-diphosphate <=> Orotidine 5'-phosphate. Orotidine 5'-phosphate + Diphosphate <=> Orotate + 5-Phospho-alpha-D-ribose 1-diphosphate (R01870, EC 2.4.2.10). Catalysed by orotate phosphoribosyltransferase: F1D97_00610.
Step 6: Orotidine 5'-phosphate <=> UMP. Orotidine 5'-phosphate <=> UMP + CO2 (R00965, EC 4.1.1.23). Catalysed by orotidine-5'-phosphate decarboxylase: pyrF (F1D97_11300).

Methylcitrate cycle (module M00982, partly present)
Step 1: Oxaloacetate + Propanoyl-CoA <=> 2-Methylcitrate. Reaction R00931. No gene is listed for this step.
Step 2: 2-Methylcitrate <=> 2-Methyl-trans-aconitate. Reaction R11263. No gene is listed for this step.
Step 3: 2-Methyl-trans-aconitate <=> (Z)-But-2-ene-1,2,3-tricarboxylate. Reaction R11264. No gene is listed for this step.
Step 4: (Z)-But-2-ene-1,2,3-tricarboxylate <=> (2S,3R)-3-Hydroxybutane-1,2,3-tricarboxylate. (2S,3R)-3-Hydroxybutane-1,2,3-tricarboxylate <=> (Z)-But-2-ene-1,2,3-tricarboxylate + H2O (R04425, EC 4.2.1.99). Catalysed by aconitate hydratase A / 2-methylisocitrate dehydratase: acnA.
Step 5: (2S,3R)-3-Hydroxybutane-1,2,3-tricarboxylate <=> Succinate. (2S,3R)-3-Hydroxybutane-1,2,3-tricarboxylate <=> Pyruvate + Succinate (R00409, EC 4.1.3.30). Catalysed by isocitrate/methylisocitrate lyase: aceA.
Step 6: Succinate <=> Fumarate. Reaction R02164 (F1D97_00740, F1D97_07345, F1D97_07340, sdhC, F1D97_07350), as in step 8 of module M00009.
Step 7: Fumarate <=> (S)-Malate. Reaction R01082 (F1D97_07030), as in step 9 of module M00009.
Step 8: (S)-Malate <=> Oxaloacetate. Reaction R00342 (F1D97_10905, F1D97_15555), as in step 10 of module M00009. Alternatively: Reaction R00361 (mqo), as in step 10 of module M00009.

Trehalose biosynthesis, D-glucose-1P => trehalose (module M00565, partly present)
Step 1: D-Glucose 1-phosphate <=> ADP-glucose. ATP + D-Glucose 1-phosphate <=> Diphosphate + ADP-glucose (R00948, EC 2.7.7.27). Catalysed by glucose-1-phosphate adenylyltransferase: glgC (F1D97_10665).
Step 2: ADP-glucose <=> Amylose. Reaction R02421. No gene is listed for this step.
Step 3: Amylose <=> Starch (R02110, EC 2.4.1.18). Catalysed by 1,4-alpha-glucan branching enzyme: glgB (F1D97_07935).
Step 4: Starch <=> Maltodextrin. Starch + n H2O <=> (n+1) Maltodextrin (R11261, EC 3.2.1.68). Catalysed by isoamylase: glgX (F1D97_08000), glgX (F1D97_12375).
Step 5: Maltodextrin <=> 1-alpha-D-[(1->4)-alpha-D-Glucosyl](n-1)-alpha-D-glucopyranoside (R01824, EC 5.4.99.15). Catalysed by (1->4)-alpha-D-glucan 1-alpha-D-glucosylmutase: treY (F1D97_12380).
Step 6: 1-alpha-D-[(1->4)-alpha-D-Glucosyl](n-1)-alpha-D-glucopyranoside <=> alpha,alpha-Trehalose. 1-alpha-D-[(1->4)-alpha-D-Glucosyl](n-1)-alpha-D-glucopyranoside + H2O <=> alpha,alpha-Trehalose + Maltodextrin (R11256, EC 3.2.1.141). Catalysed by maltooligosyltrehalose trehalohydrolase: treZ (F1D97_12385).

Assimilatory sulfate reduction, sulfate => H2S (module M00176, partly present)
Step 1: Sulfate <=> Adenylyl sulfate. ATP + Sulfate <=> Diphosphate + Adenylyl sulfate (R00529, EC 2.7.7.4). Catalysed by sulfate adenylyltransferase subunit 1: F1D97_12465, F1D97_14695; sulfate adenylyltransferase subunit 2: cysD (F1D97_12460), cysD (F1D97_14700); sulfate adenylyltransferase: cysC (F1D97_14725).
Step 2: Adenylyl sulfate <=> 3'-Phosphoadenylyl sulfate. Reaction R00509. No gene is listed for this step.
Step 3: 3'-Phosphoadenylyl sulfate <=> Sulfite. Thioredoxin + 3'-Phosphoadenylyl sulfate <=> Thioredoxin disulfide + Sulfite + Adenosine 3',5'-bisphosphate (R02021, EC 1.8.4.8). Catalysed by phosphoadenosine phosphosulfate reductase: F1D97_12455.
Step 4: Sulfite <=> Hydrogen sulfide. Hydrogen sulfide + 3 NADP+ + 3 H2O <=> Sulfite + 3 NADPH + 3 H+ (R00858, EC 1.8.1.2). Catalysed by sulfite reductase (NADPH) flavoprotein alpha-component: F1D97_14970. Alternatively: Hydrogen sulfide + 6 Oxidized ferredoxin + 3 H2O <=> Sulfite + 6 Reduced ferredoxin + 6 H+ (R00859, EC 1.8.7.1). Catalysed by sulfite reductase (ferredoxin): F1D97_12445.

Fatty acid biosynthesis, initiation (module M00082, partly present)
Step 1: Acetyl-CoA <=> Malonyl-CoA. ATP + Acetyl-CoA + HCO3- <=> ADP + Orthophosphate + Malonyl-CoA (R00742, EC 6.4.1.2). Catalysed by acetyl-CoA/propionyl-CoA/long-chain acyl-CoA carboxylase, biotin carboxylase, biotin carboxyl carrier protein: F1D97_07465.
Step 2: Malonyl-CoA <=> Malonyl-[acyl-carrier protein]. Malonyl-CoA + Acyl-carrier protein <=> CoA + Malonyl-[acyl-carrier protein] (R01626, EC 2.3.1.39). Catalysed by [acyl-carrier-protein] S-malonyltransferase: F1D97_13260.
Step 3: From the substrate of step 1: Acetyl-CoA <=> Acetyl-[acyl-carrier protein]. Reaction R01624. No gene is listed for this step.
Step 4: Acetyl-[acyl-carrier protein] + Malonyl-[acyl-carrier protein] <=> Acetoacetyl-[acp]. Acetyl-[acyl-carrier protein] + Malonyl-[acyl-carrier protein] <=> Acetoacetyl-[acp] + CO2 + Acyl-carrier protein (R04355, EC 2.3.1.179). Catalysed by 3-oxoacyl-[acyl-carrier-protein] synthase II: F1D97_13275.
  Alternative to steps 3-4: Acetyl-CoA + Malonyl-[acyl-carrier protein] <=> Acetoacetyl-[acp]. Acetyl-CoA + Malonyl-[acyl-carrier protein] <=> Acetoacetyl-[acp] + CoA + CO2 (R10707, EC 2.3.1.180). Catalysed by 3-oxoacyl-[acyl-carrier-protein] synthase III: F1D97_13265.

Molybdenum cofactor biosynthesis, GTP => molybdenum cofactor (module M00880, partly present)
Step 1: GTP <=> (8S)-3',8-Cyclo-7,8-dihydroguanosine 5'-triphosphate. GTP + S-Adenosyl-L-methionine + Reduced acceptor <=> (8S)-3',8-Cyclo-7,8-dihydroguanosine 5'-triphosphate + 5'-Deoxyadenosine + L-Methionine + Acceptor (R09394, EC 4.1.99.22). Catalysed by GTP 3',8-cyclase: moaA (F1D97_04185).
Step 2: (8S)-3',8-Cyclo-7,8-dihydroguanosine 5'-triphosphate <=> Precursor Z. (8S)-3',8-Cyclo-7,8-dihydroguanosine 5'-triphosphate + H2O <=> Precursor Z + Diphosphate (R11372, EC 4.6.1.17). Catalysed by cyclic pyranopterin monophosphate synthase: moaC (F1D97_04165).
Step 3: Precursor Z <=> Molybdopterin. Precursor Z + 2 Thiocarboxy-[sulfur-carrier protein] <=> Molybdopterin + 2 Sulfur-carrier protein (R09395, EC 2.8.1.12). Catalysed by molybdopterin synthase catalytic subunit: F1D97_04190.
Step 4: Molybdopterin <=> Adenylated molybdopterin. Reaction R09726. No gene is listed for this step.
Step 5: Adenylated molybdopterin <=> Molybdoenzyme molybdenum cofactor. Adenylated molybdopterin + Molybdate <=> Molybdoenzyme molybdenum cofactor + AMP + H2O (R09735, EC 2.10.1.1). Catalysed by molybdopterin molybdotransferase: F1D97_04160, F1D97_06480.

Proline metabolism (module M00972, partly present)
Step 1: L-Ornithine <=> L-Glutamate 5-semialdehyde. L-Ornithine + 2-Oxoglutarate <=> L-Glutamate 5-semialdehyde + L-Glutamate (R00667, EC 2.6.1.13). Catalysed by ornithine--oxo-acid transaminase: rocD (F1D97_06130).
Step 2: L-Glutamate 5-semialdehyde <=> (S)-1-Pyrroline-5-carboxylate. L-Glutamate 5-semialdehyde <=> (S)-1-Pyrroline-5-carboxylate + H2O (R03314). Non-enzymatic.
Step 3: (S)-1-Pyrroline-5-carboxylate <=> L-Proline. L-Proline + NAD+ <=> (S)-1-Pyrroline-5-carboxylate + NADH + H+ (R01248, EC 1.5.1.2). Catalysed by pyrroline-5-carboxylate reductase: F1D97_16905. Alternatively: Reaction R01251 (F1D97_16905), as in step 4 of module M00015.
Step 4: L-Proline <=> (S)-1-Pyrroline-5-carboxylate. Reaction R01253 (F1D97_12430), as in step 1 of module M00970.

Adenine ribonucleotide degradation, AMP => Urate (module M00958, partly present)
Step 1: AMP <=> IMP. Reaction R00181. No gene is listed for this step.
Step 2: IMP <=> Inosine. IMP + H2O <=> Inosine + Orthophosphate (R01126, EC 3.1.3.5). Catalysed by 5'-nucleotidase: F1D97_00585.
Step 3: From the substrate of step 1: AMP <=> Adenosine. AMP + H2O <=> Adenosine + Orthophosphate (R00183, EC 3.1.3.5). Catalysed by 5'-nucleotidase: F1D97_00585.
Step 4: Adenosine <=> Inosine. Adenosine + H2O <=> Inosine + Ammonia (R01560, EC 3.5.4.4). Catalysed by adenosine deaminase: F1D97_07405, F1D97_16450; purine-nucleoside/S-methyl-5'-thioadenosine phosphorylase / adenosine deaminase: pgeF (F1D97_10175).
Step 5: Inosine <=> Hypoxanthine. Inosine + Orthophosphate <=> Hypoxanthine + alpha-D-Ribose 1-phosphate (R01863, EC 2.4.2.1). Catalysed by purine-nucleoside phosphorylase: F1D97_07420; purine-nucleoside/S-methyl-5'-thioadenosine phosphorylase / adenosine deaminase: pgeF.
Step 6: Hypoxanthine <=> Xanthine. Reaction R01768 or R01769. No gene is listed for this step.
Step 7: Xanthine <=> Urate. Reaction R02103 or R02107. No gene is listed for this step.

Phenylalanine biosynthesis, chorismate => phenylpyruvate => phenylalanine (module M00024, partly present)
Step 1: Chorismate <=> Prephenate (R01715, EC 5.4.99.5). Catalysed by chorismate mutase: F1D97_09330.
Step 2: Prephenate <=> Phenylpyruvate. Prephenate <=> Phenylpyruvate + H2O + CO2 (R01373, EC 4.2.1.51). Catalysed by prephenate dehydratase: pheA (F1D97_04565).
Step 3: Phenylpyruvate <=> L-Phenylalanine. L-Phenylalanine + 2-Oxoglutarate <=> Phenylpyruvate + L-Glutamate (R00694, EC 2.6.1.1, 2.6.1.9). Catalysed by aspartate aminotransferase: F1D97_16420; histidinol-phosphate aminotransferase: hisC, F1D97_10235.

Tyrosine biosynthesis, chorismate => HPP => tyrosine (module M00025, partly present)
Step 1: Chorismate <=> Prephenate. Reaction R01715 (F1D97_09330), as in step 1 of module M00024.
Step 2: Prephenate <=> 3-(4-Hydroxyphenyl)pyruvate. Prephenate + NAD+ <=> 3-(4-Hydroxyphenyl)pyruvate + CO2 + NADH + H+ (R01728, EC 1.3.1.12). Catalysed by prephenate dehydrogenase: F1D97_11755.
Step 3: 3-(4-Hydroxyphenyl)pyruvate <=> L-Tyrosine. L-Tyrosine + 2-Oxoglutarate <=> 3-(4-Hydroxyphenyl)pyruvate + L-Glutamate (R00734, EC 2.6.1.1, 2.6.1.9). Catalysed by aspartate aminotransferase: F1D97_16420; histidinol-phosphate aminotransferase: hisC, F1D97_10235.

Methionine degradation (module M00035, partly present)
Step 1: L-Methionine <=> S-Adenosyl-L-methionine. Orthophosphate + Diphosphate + S-Adenosyl-L-methionine <=> ATP + L-Methionine + H2O (R00177, EC 2.5.1.6). Catalysed by S-adenosylmethionine synthetase: F1D97_11325.
Step 2: S-Adenosyl-L-methionine <=> S-Adenosyl-L-homocysteine. S-Adenosyl-L-methionine + DNA cytosine <=> S-Adenosyl-L-homocysteine + 5-Methylcytosine in DNA (R04858, EC 2.1.1.37). Catalysed by DNA (cytosine-5)-methyltransferase 1: dcm (F1D97_01600).
Step 3: S-Adenosyl-L-homocysteine <=> L-Homocysteine. Reaction R00192. No gene is listed for this step.
Step 4: L-Serine + L-Homocysteine <=> L-Cystathionine. L-Serine + L-Homocysteine <=> L-Cystathionine + H2O (R01290, EC 4.2.1.22). Catalysed by cystathionine beta-synthase: F1D97_13230.

C1-unit interconversion, prokaryotes (module M00140, partly present)
Step 1: Tetrahydrofolate <=> 5,10-Methylenetetrahydrofolate. 5,10-Methylenetetrahydrofolate + Glycine + H2O <=> Tetrahydrofolate + L-Serine (R00945, EC 2.1.2.1). Catalysed by glycine hydroxymethyltransferase: F1D97_15490.
Step 2: 5,10-Methylenetetrahydrofolate <=> 5,10-Methenyltetrahydrofolate. 5,10-Methylenetetrahydrofolate + NADP+ <=> 5,10-Methenyltetrahydrofolate + NADPH (R01220, EC 1.5.1.5). Catalysed by methylenetetrahydrofolate dehydrogenase (NADP+) / methenyltetrahydrofolate cyclohydrolase: F1D97_02705, F1D97_15485.
Step 3: 5,10-Methenyltetrahydrofolate <=> 10-Formyltetrahydrofolate. 5,10-Methenyltetrahydrofolate + H2O <=> 10-Formyltetrahydrofolate + H+ (R01655, EC 3.5.4.9). Catalysed by methylenetetrahydrofolate dehydrogenase (NADP+) / methenyltetrahydrofolate cyclohydrolase: F1D97_02705, F1D97_15485.
Step 4: 10-Formyltetrahydrofolate <=> Tetrahydrofolate. Reaction R00943. No gene is listed for this step.

Pantothenate biosynthesis, valine/L-aspartate => pantothenate (module M00119, partly present)
Step 1: L-Valine <=> 3-Methyl-2-oxobutanoic acid. Reaction R01214 (F1D97_08210, F1D97_12205), as in step 5 of module M00019.
Step 2: 3-Methyl-2-oxobutanoic acid <=> 2-Dehydropantoate. 5,10-Methylenetetrahydrofolate + 3-Methyl-2-oxobutanoic acid + H2O <=> Tetrahydrofolate + 2-Dehydropantoate (R01226, EC 2.1.2.11). Catalysed by 3-methyl-2-oxobutanoate hydroxymethyltransferase: panB (F1D97_13140).
Step 3: 2-Dehydropantoate <=> (R)-Pantoate. Reaction R02472. No gene is listed for this step.
Step 4: New starting compound: L-Aspartate <=> beta-Alanine. Reaction R00489. No gene is listed for this step.
Step 5: (R)-Pantoate + beta-Alanine <=> Pantothenate. ATP + (R)-Pantoate + beta-Alanine <=> AMP + Diphosphate + Pantothenate (R02473, EC 6.3.2.1). Catalysed by pantoate--beta-alanine ligase: F1D97_05410.

Isoleucine biosynthesis, pyruvate => 2-oxobutanoate (module M00535, partly present)
Step 1: Pyruvate <=> (R)-2-Methylmalate. Reaction R07399. No gene is listed for this step.
Step 2: (R)-2-Methylmalate <=> 2-Methylmaleate. (R)-2-Methylmalate <=> 2-Methylmaleate + H2O (R03896, EC 4.2.1.35). Catalysed by 3-isopropylmalate/(R)-2-methylmalate dehydratase large subunit: leuC; 3-isopropylmalate/(R)-2-methylmalate dehydratase small subunit: leuD.
Step 3: 2-Methylmaleate <=> D-erythro-3-Methylmalate. 2-Methylmaleate + H2O <=> D-erythro-3-Methylmalate (R03898, EC 4.2.1.35). Catalysed by 3-isopropylmalate/(R)-2-methylmalate dehydratase large subunit: leuC; 3-isopropylmalate/(R)-2-methylmalate dehydratase small subunit: leuD.
Step 4: D-erythro-3-Methylmalate <=> 2-Oxobutanoate. 2-Oxobutanoate + CO2 + NADH + H+ <=> D-erythro-3-Methylmalate + NAD+ (R00994, EC 1.1.1.85). Catalysed by 3-isopropylmalate dehydrogenase: F1D97_08205.

Dissimilatory nitrate reduction, nitrate => ammonia (module M00530, partly present)
Step 1: Nitrate <=> Nitrite. Nitrite + Acceptor + H2O <=> Nitrate + Reduced acceptor (R00798, EC 1.7.99.-). Catalysed by nitrate reductase / nitrite oxidoreductase, alpha subunit: F1D97_02375; nitrate reductase gamma subunit: narI (F1D97_02360). Alternatively: Nitrate + Hydroquinone <=> Nitrite + Quinone + H2O (R09497, EC 1.7.5.1). Catalysed by nitrate reductase / nitrite oxidoreductase, alpha subunit: F1D97_02375; nitrate reductase gamma subunit: narI.
Step 2: Nitrite <=> Ammonia. Ammonia + 3 NAD+ + 2 H2O <=> Nitrite + 3 NADH + 3 H+ (R00787, EC 1.7.1.15). Catalysed by nitrite reductase (NADH) large subunit: nirD (F1D97_00660), nirB (F1D97_14935); nitrite reductase (NADH) small subunit: nirD (F1D97_14930).

Cysteine biosynthesis, methionine => cysteine (module M00609, partly present)
Step 1: L-Methionine <=> S-Adenosyl-L-methionine. Reaction R00177 (F1D97_11325), as in step 1 of module M00035.
Step 2: S-Adenosyl-L-methionine <=> S-Adenosyl-L-homocysteine. Reaction R10404. No gene is listed for this step.
Step 3: S-Adenosyl-L-homocysteine <=> S-Ribosyl-L-homocysteine. S-Adenosyl-L-homocysteine + H2O <=> S-Ribosyl-L-homocysteine + Adenine (R00194, EC 3.2.2.9). Catalysed by adenosylhomocysteine nucleosidase: mtnN (F1D97_08855).
Step 4: S-Ribosyl-L-homocysteine <=> L-Homocysteine. S-Ribosyl-L-homocysteine <=> (S)-4,5-Dihydroxypentane-2,3-dione + L-Homocysteine (R01291, EC 4.4.1.21). Catalysed by S-ribosylhomocysteine lyase: F1D97_08860.
Step 5: L-Homocysteine <=> L-Cystathionine. Reaction R10305. No gene is listed for this step.
Step 6: L-Cystathionine <=> L-Cysteine. Reaction R01001. No gene is listed for this step.

Polyamine biosynthesis, arginine => agmatine => putrescine => spermidine (module M00133, partly present)
Step 1: L-Arginine <=> Agmatine. Reaction R00566. No gene is listed for this step.
Step 2: Agmatine <=> Putrescine. Reaction R01157. No gene is listed for this step.
Step 3: New starting compound: S-Adenosyl-L-methionine <=> S-Adenosylmethioninamine. S-Adenosyl-L-methionine + H+ <=> S-Adenosylmethioninamine + CO2 (R00178, EC 4.1.1.50). Catalysed by S-adenosylmethionine decarboxylase: F1D97_03940.
Step 4: S-Adenosylmethioninamine + Putrescine <=> Spermidine. S-Adenosylmethioninamine + Putrescine <=> 5'-Methylthioadenosine + Spermidine (R01920, EC 2.5.1.16). Catalysed by spermidine synthase: F1D97_03955.

Glycogen degradation, glycogen => glucose-6P (module M00855, partly present)
Step 1: Starch <=> D-Glucose 1-phosphate. Starch + Orthophosphate <=> Amylose + D-Glucose 1-phosphate (R02111, EC 2.4.1.1). Catalysed by glycogen phosphorylase: F1D97_04855; 4-alpha-glucanotransferase: malQ (F1D97_09200).
Step 2: D-Glucose 1-phosphate <=> D-Glucose 6-phosphate (R08639, EC 5.4.2.2). Catalysed by phosphoglucomutase: F1D97_04540.

Guanine ribonucleotide degradation, GMP => Urate (module M00959, partly present)
Step 1: GMP <=> Guanosine. GMP + H2O <=> Guanosine + Orthophosphate (R01227, EC 3.1.3.5). Catalysed by 5'-nucleotidase: F1D97_00585.
Step 2: Guanosine <=> Guanine. Guanosine + Orthophosphate <=> Guanine + alpha-D-Ribose 1-phosphate (R02147, EC 2.4.2.1). Catalysed by purine-nucleoside phosphorylase: F1D97_07420; purine-nucleoside/S-methyl-5'-thioadenosine phosphorylase / adenosine deaminase: pgeF.
Step 3: Guanine <=> Xanthine. Reaction R01676. No gene is listed for this step.
Step 4: Xanthine <=> Urate. Reaction R02103 or R02107. No gene is listed for this step.

Further reactions
  Acetoacetyl-[acp] <=> (3R)-3-Hydroxybutanoyl-[acyl-carrier protein]. (3R)-3-Hydroxybutanoyl-[acyl-carrier protein] + NADP+ <=> Acetoacetyl-[acp] + NADPH + H+ (R04533, EC 1.1.1.100). Catalysed by 3-oxoacyl-[acyl-carrier protein] reductase: F1D97_00410, F1D97_01860.
  Butyryl-[acp] + Malonyl-[acyl-carrier protein] <=> 3-Oxohexanoyl-[acp]. Butyryl-[acp] + Malonyl-[acyl-carrier protein] <=> 3-Oxohexanoyl-[acp] + CO2 + Acyl-carrier protein (R04952, EC 2.3.1.179). Catalysed by 3-oxoacyl-[acyl-carrier-protein] synthase II: F1D97_13275.
  3-Oxohexanoyl-[acp] <=> (3R)-3-Hydroxyhexanoyl-[acyl-carrier protein]. (3R)-3-Hydroxyhexanoyl-[acyl-carrier protein] + NADP+ <=> 3-Oxohexanoyl-[acp] + NADPH + H+ (R04953, EC 1.1.1.100). Catalysed by 3-oxoacyl-[acyl-carrier protein] reductase: F1D97_00410, F1D97_01860.
  Hexanoyl-[acp] + Malonyl-[acyl-carrier protein] <=> 3-Oxooctanoyl-[acp]. Hexanoyl-[acp] + Malonyl-[acyl-carrier protein] <=> 3-Oxooctanoyl-[acp] + CO2 + Acyl-carrier protein (R04957, EC 2.3.1.179). Catalysed by 3-oxoacyl-[acyl-carrier-protein] synthase II: F1D97_13275.
  3-Oxooctanoyl-[acp] <=> (3R)-3-Hydroxyoctanoyl-[acyl-carrier protein]. (3R)-3-Hydroxyoctanoyl-[acyl-carrier protein] + NADP+ <=> 3-Oxooctanoyl-[acp] + NADPH + H+ (R04536, EC 1.1.1.100). Catalysed by 3-oxoacyl-[acyl-carrier protein] reductase: F1D97_00410, F1D97_01860.
  Octanoyl-[acp] + Malonyl-[acyl-carrier protein] <=> 3-Oxodecanoyl-[acp]. Octanoyl-[acp] + Malonyl-[acyl-carrier protein] <=> 3-Oxodecanoyl-[acp] + CO2 + Acyl-carrier protein (R04960, EC 2.3.1.179). Catalysed by 3-oxoacyl-[acyl-carrier-protein] synthase II: F1D97_13275.
  3-Oxodecanoyl-[acp] <=> (3R)-3-Hydroxydecanoyl-[acyl-carrier protein]. (3R)-3-Hydroxydecanoyl-[acyl-carrier protein] + NADP+ <=> 3-Oxodecanoyl-[acp] + NADPH (R04534, EC 1.1.1.100). Catalysed by 3-oxoacyl-[acyl-carrier protein] reductase: F1D97_00410, F1D97_01860.
  Decanoyl-[acp] + Malonyl-[acyl-carrier protein] <=> 3-Oxododecanoyl-[acp]. Decanoyl-[acp] + Malonyl-[acyl-carrier protein] <=> 3-Oxododecanoyl-[acp] + CO2 + Acyl-carrier protein (R04963, EC 2.3.1.179). Catalysed by 3-oxoacyl-[acyl-carrier-protein] synthase II: F1D97_13275.
